ATLASmodel_new (apachecolab/GEM-Generation-Pipeline): Reactions with no subsystem (part 157 of 453)
Organism: an organism or community that the file does not name
133845 reactions.

37717. R38369
   Dihydrolipoylprotein + Polysialic acid acetylated at O-9 <=> alpha-2,8-Linked polymer of sialic acid + [Dihydrolipoyllysine-residue acetyltransferase] S-acetyldihydrolipoyllysine

37718. R38372
   Dihydrolipoylprotein + Cucurbitacin B <=> Cucurbitacin D + [Dihydrolipoyllysine-residue acetyltransferase] S-acetyldihydrolipoyllysine

37719. R38373
   Dihydrolipoylprotein + Cucurbitacin E <=> Cucurbitacin I + [Dihydrolipoyllysine-residue acetyltransferase] S-acetyldihydrolipoyllysine

37720. R38374
   Dihydrolipoylprotein + Cucurbitacin Q <=> Cucurbitacin F + [Dihydrolipoyllysine-residue acetyltransferase] S-acetyldihydrolipoyllysine

37721. R38375
   Dihydrolipoylprotein + Asclepin <=> Calactin + [Dihydrolipoyllysine-residue acetyltransferase] S-acetyldihydrolipoyllysine

37722. R38376
   Dihydrolipoylprotein + Hellebrigenin 3-acetate <=> [Dihydrolipoyllysine-residue acetyltransferase] S-acetyldihydrolipoyllysine + Hellebrigenin

37723. R38377
   Dihydrolipoylprotein + Rhodojaponin IV <=> Grayanotoxin I + [Dihydrolipoyllysine-residue acetyltransferase] S-acetyldihydrolipoyllysine

37724. R38378
   Dihydrolipoylprotein + Angustibalin <=> Helenalin + [Dihydrolipoyllysine-residue acetyltransferase] S-acetyldihydrolipoyllysine

37725. R38379
   Dihydrolipoylprotein + Arnicolide A <=> Plenolin + [Dihydrolipoyllysine-residue acetyltransferase] S-acetyldihydrolipoyllysine

37726. R38380
   Dihydrolipoylprotein + Rutamarin <=> Heliettin + [Dihydrolipoyllysine-residue acetyltransferase] S-acetyldihydrolipoyllysine

37727. R38381
   Dihydrolipoylprotein + Eupachlorin acetate <=> Eupachlorin + [Dihydrolipoyllysine-residue acetyltransferase] S-acetyldihydrolipoyllysine

37728. R38382
   Dihydrolipoylprotein + Euparotin acetate <=> Euparotin + [Dihydrolipoyllysine-residue acetyltransferase] S-acetyldihydrolipoyllysine

37729. R38383
   Dihydrolipoylprotein + Gaillardin <=> Pleniradin + [Dihydrolipoyllysine-residue acetyltransferase] S-acetyldihydrolipoyllysine

37730. R38384
   Dihydrolipoylprotein + Tulipinolide <=> Eupatolide + [Dihydrolipoyllysine-residue acetyltransferase] S-acetyldihydrolipoyllysine

37731. R38385
   Dihydrolipoylprotein + Cinnamodial <=> Mukaadial + [Dihydrolipoyllysine-residue acetyltransferase] S-acetyldihydrolipoyllysine

37732. R38386
   Dihydrolipoylprotein + T-2 Toxin <=> [Dihydrolipoyllysine-residue acetyltransferase] S-acetyldihydrolipoyllysine + HT-2 Toxin

37733. R38387
   Dihydrolipoylprotein + Linalyl acetate <=> 3,7-Dimethylocta-1,6-dien-3-ol + [Dihydrolipoyllysine-residue acetyltransferase] S-acetyldihydrolipoyllysine

37734. R38388
   Dihydrolipoylprotein + Thymyl acetate <=> Thymol + [Dihydrolipoyllysine-residue acetyltransferase] S-acetyldihydrolipoyllysine

37735. R38389
   Dihydrolipoylprotein + Adenophostin B <=> Adenophostin A + [Dihydrolipoyllysine-residue acetyltransferase] S-acetyldihydrolipoyllysine

37736. R37952
   4-Coumaryl alcohol + Adenophostin B <=> Adenophostin A + Coumaryl acetate

37737. R38070
   N-(Acetyloxy)benzenamine + Adenophostin A <=> Hydroxylaminobenzene + Adenophostin B

37738. R38237
   1-Alkyl-sn-glycerol + Adenophostin B <=> 1-Alkyl-2-acetyl-sn-glycerol + Adenophostin A

37739. R38512
   4-Methylumbelliferone + Adenophostin B <=> 4-Methylumbelliferyl acetate + Adenophostin A

37740. R38716
   11-Deoxycorticosterone + Adenophostin B <=> Adenophostin A + Deoxycorticosterone acetate

37741. R38910
   O-Acetylneuraminic acid + Adenophostin A <=> Neuraminic acid + Adenophostin B

37742. R39012
   N-Acetoxy-4-aminobiphenyl + Adenophostin A <=> N-Hydroxy-4-aminobiphenyl + Adenophostin B

37743. R39233
   Acetyl-[acyl-carrier protein] + Adenophostin A <=> Thiol + Adenophostin B

37744. R39359
   3,7-Dimethylocta-1,6-dien-3-ol + Adenophostin B <=> Linalyl acetate + Adenophostin A

37745. R39515
   1-Organyl-2-lyso-sn-glycero-3-phosphocholine + Adenophostin B <=> 2-Acetyl-1-alkyl-sn-glycero-3-phosphocholine + Adenophostin A

37746. R39701
   alpha-2,8-Linked polymer of sialic acid + Adenophostin B <=> Polysialic acid acetylated at O-7 + Adenophostin A

37747. R39702
   alpha-2,8-Linked polymer of sialic acid + Adenophostin B <=> Polysialic acid acetylated at O-9 + Adenophostin A

37748. R39839
   5-(4-Acetoxybut-1-ynyl)-2,2'-bithiophene + Adenophostin A <=> 5-(4-Hydroxybut-1-ynyl)-2,2'-bithiophene + Adenophostin B

37749. R39959
   5-(3,4-Diacetoxybut-1-ynyl)-2,2'-bithiophene + Adenophostin A <=> 5-(3-Hydroxy-4-acetoxybut-1-ynyl)-2,2'-bithiophene + Adenophostin B

37750. R40102
   Norethindrone + Adenophostin B <=> Norethindrone acetate + Adenophostin A

37751. R40205
   1-Organyl-2-lyso-sn-glycero-3-phospholipid + Adenophostin B <=> 1-Radyl-2-acetyl-sn-glycero-3-phospholipid + Adenophostin A

37752. R40301
   Salutaridinol + Adenophostin B <=> 7-O-Acetylsalutaridinol + Adenophostin A

37753. R40448
   AMP + Adenophostin B <=> Acetyl adenylate + Adenophostin A

37754. R127183
   H2O + Adenophostin B <=> Acetate + Adenophostin A

37755. R117696
   Acetyl-CoA|Acetylcoenzyme A| + L-beta-Phenylalanine <=> Acetate + beta-Phenylalanoyl-CoA

37756. R47726
   S-Adenosyl-4-methylthio-2-oxobutanoate + beta-Phenylalanoyl-CoA <=> S-Adenosyl-L-methionine|S-Adenosylmethionine|AdoMet|SAM| + Benzoyl acetyl-CoA

37757. R47585
   S-Adenosyl-L-methionine|S-Adenosylmethionine|AdoMet|SAM| + Hydroxypyruvaldehyde phosphate <=> S-Adenosyl-4-methylthio-2-oxobutanoate + 3-Amino-2-oxopropyl phosphate

37758. R47588
   S-Adenosyl-L-methionine|S-Adenosylmethionine|AdoMet|SAM| + Pyruvophenone <=> S-Adenosyl-4-methylthio-2-oxobutanoate + D-Cathinone

37759. R47593
   S-Adenosyl-4-methylthio-2-oxobutanoate + Nocardicin C <=> S-Adenosyl-L-methionine|S-Adenosylmethionine|AdoMet|SAM| + Nocardicin D

37760. R47747
   Pyruvate + Nocardicin C <=> L-Alanine + Nocardicin D

37761. R47903
   2-Oxoglutarate + Nocardicin C <=> L-Glutamate + Nocardicin D

37762. R48058
   Oxaloacetate + Nocardicin C <=> L-Aspartate + Nocardicin D

37763. R48212
   Glyoxylate + Nocardicin C <=> Glycine + Nocardicin D

37764. R48362
   Amino acid + Nocardicin D <=> 2-Oxo acid + Nocardicin C

37765. R48525
   6-Amino-2-oxohexanoate + Nocardicin C <=> L-Lysine + Nocardicin D

37766. R48526
   L-2-Aminoadipate 6-semialdehyde + Nocardicin C <=> L-Lysine + Nocardicin D

37767. R48809
   L-Arginine + Nocardicin D <=> 5-Guanidino-2-oxopentanoate + Nocardicin C

37768. R48955
   2-Oxoglutaramate + Nocardicin C <=> L-Glutamine + Nocardicin D

37769. R49100
   Hydroxypyruvate + Nocardicin C <=> L-Serine + Nocardicin D

37770. R49244
   Aldehyde + Nocardicin C <=> Primary amine + Nocardicin D

37771. R49390
   4-Methylthio-2-oxobutanoic acid + Nocardicin C <=> L-Methionine + Nocardicin D

37772. R49546
   5-Amino-2-oxopentanoic acid + Nocardicin C <=> L-Ornithine + Nocardicin D

37773. R49547
   L-Glutamate 5-semialdehyde + Nocardicin C <=> L-Ornithine + Nocardicin D

37774. R49812
   Indolepyruvate + Nocardicin C <=> L-Tryptophan + Nocardicin D

37775. R49951
   Phenylpyruvate + Nocardicin C <=> L-Phenylalanine + Nocardicin D

37776. R50089
   3-(4-Hydroxyphenyl)pyruvate + Nocardicin C <=> L-Tyrosine + Nocardicin D

37777. R50226
   Acetaldehyde + Nocardicin C <=> Ethylamine + Nocardicin D

37778. R50365
   Mercaptopyruvate + Nocardicin C <=> L-Cysteine + Nocardicin D

37779. R50500
   3-Oxopropanoate + Nocardicin C <=> beta-Alanine + Nocardicin D

37780. R50634
   2-Oxobutanoate + Nocardicin C <=> D-2-Aminobutyrate + Nocardicin D

37781. R50770
   4-Methyl-2-oxopentanoate + Nocardicin C <=> L-Leucine + Nocardicin D

37782. R48072
   Oxaloacetate + L-Leucine <=> L-Aspartate + 4-Methyl-2-oxopentanoate

37783. R19024
   2 NADPH + Oxygen + H+ + 4-Methyl-2-oxopentanoate <=> H2O + 2 NADP+|NADP|Nicotinamideadenine dinucleotide phosphate|beta-Nicotinamideadenine dinucleotide phosphate|TPN|Triphosphopyridinenucleotide| + Formate + 3-Methylbutanoic acid

37784. R18561
   2 NADPH + Oxygen + H+ + 2-Hydroxy-6-oxo-6-(2-carboxyphenyl)-hexa-2,4-dienoate <=> H2O + 2 NADP+|NADP|Nicotinamideadenine dinucleotide phosphate|beta-Nicotinamideadenine dinucleotide phosphate|TPN|Triphosphopyridinenucleotide| + Formate + 2-Hydroxy-6-oxo-6-(2-hydroxyphenyl)-hexa-2,4-dienoate

37785. R18612
   2 NADPH + Oxygen + H+ + 2-Oxopimelate <=> H2O + 2 NADP+|NADP|Nicotinamideadenine dinucleotide phosphate|beta-Nicotinamideadenine dinucleotide phosphate|TPN|Triphosphopyridinenucleotide| + Formate + Adipate

37786. R17080
   NADPH + Oxygen + H+ + 2-Oxopimelate <=> H2O + NADP+|NADP|Nicotinamideadenine dinucleotide phosphate|beta-Nicotinamideadenine dinucleotide phosphate|TPN|Triphosphopyridinenucleotide| + CO2 + Adipate

37787. R117762
   Acetyl-CoA|Acetylcoenzyme A| + Adipate <=> Acetate + Adipyl-CoA

37788. R117886
   Succinyl-CoA + Adipate <=> Succinate + Adipyl-CoA

37789. R118020
   Carboxylate + Adipyl-CoA <=> Acyl-CoA|Acylcoenzyme A| + Adipate

37790. R117702
   Acetyl-CoA|Acetylcoenzyme A| + Carboxylate <=> Acetate + Acyl-CoA|Acylcoenzyme A|

37791. R117697
   Acetyl-CoA|Acetylcoenzyme A| + 3-Oxodecanoate <=> Acetate + 3-Oxodecanoyl-CoA

37792. R117700
   Acetyl-CoA|Acetylcoenzyme A| + (25S)-3-Oxocholest-4-en-26-oate <=> Acetate + (25S)-3-Oxocholest-4-en-26-oyl-CoA

37793. R117926
   Succinate + (25S)-3-Oxocholest-4-en-26-oyl-CoA <=> Succinyl-CoA + (25S)-3-Oxocholest-4-en-26-oate

37794. R118057
   Carboxylate + (25S)-3-Oxocholest-4-en-26-oyl-CoA <=> Acyl-CoA|Acylcoenzyme A| + (25S)-3-Oxocholest-4-en-26-oate

37795. R118201
   Malonate + (25S)-3-Oxocholest-4-en-26-oyl-CoA <=> Malonyl-CoA + (25S)-3-Oxocholest-4-en-26-oate

37796. R118325
   beta-Alanine + (25S)-3-Oxocholest-4-en-26-oyl-CoA <=> beta-Alanyl-CoA + (25S)-3-Oxocholest-4-en-26-oate

37797. R118428
   Propanoate + (25S)-3-Oxocholest-4-en-26-oyl-CoA <=> Propanoyl-CoA + (25S)-3-Oxocholest-4-en-26-oate

37798. R118547
   Biotin + (25S)-3-Oxocholest-4-en-26-oyl-CoA <=> Biotinyl-CoA + (25S)-3-Oxocholest-4-en-26-oate

37799. R118520
   Biotin + (4Z,7Z,10Z,13Z,16Z,19Z)-Docosahexaenoyl-CoA <=> Biotinyl-CoA + (4Z,7Z,10Z,13Z,16Z,19Z)-Docosahexaenoic acid

37800. R118521
   Biotin + (7Z,10Z,13Z,16Z)-Docosatetraenoyl-CoA <=> Biotinyl-CoA + 7,10,13,16-Docosatetraenoic acid

37801. R117900
   Succinyl-CoA + 7,10,13,16-Docosatetraenoic acid <=> Succinate + (7Z,10Z,13Z,16Z)-Docosatetraenoyl-CoA

37802. R118031
   Carboxylate + (7Z,10Z,13Z,16Z)-Docosatetraenoyl-CoA <=> Acyl-CoA|Acylcoenzyme A| + 7,10,13,16-Docosatetraenoic acid

37803. R118192
   Malonate + (7Z,10Z,13Z,16Z)-Docosatetraenoyl-CoA <=> Malonyl-CoA + 7,10,13,16-Docosatetraenoic acid

37804. R118299
   beta-Alanyl-CoA + 7,10,13,16-Docosatetraenoic acid <=> beta-Alanine + (7Z,10Z,13Z,16Z)-Docosatetraenoyl-CoA

37805. R118419
   Propanoyl-CoA + 7,10,13,16-Docosatetraenoic acid <=> Propanoate + (7Z,10Z,13Z,16Z)-Docosatetraenoyl-CoA

37806. R118640
   Butanoic acid + (7Z,10Z,13Z,16Z)-Docosatetraenoyl-CoA <=> Butanoyl-CoA + 7,10,13,16-Docosatetraenoic acid

37807. R118773
   (S)-Malate + (7Z,10Z,13Z,16Z)-Docosatetraenoyl-CoA <=> L-Malyl-CoA + 7,10,13,16-Docosatetraenoic acid

37808. R118890
   Hexadecanoic acid + (7Z,10Z,13Z,16Z)-Docosatetraenoyl-CoA <=> Palmitoyl-CoA + 7,10,13,16-Docosatetraenoic acid

37809. R118988
   Citrate + (7Z,10Z,13Z,16Z)-Docosatetraenoyl-CoA <=> (3S)-Citryl-CoA + 7,10,13,16-Docosatetraenoic acid

37810. R119126
   Acetoacetate + (7Z,10Z,13Z,16Z)-Docosatetraenoyl-CoA <=> Acetoacetyl-CoA + 7,10,13,16-Docosatetraenoic acid

37811. R119303
   (S)-Lactate + (7Z,10Z,13Z,16Z)-Docosatetraenoyl-CoA <=> Lactoyl-CoA + 7,10,13,16-Docosatetraenoic acid

37812. R119417
   Arachidonate + (7Z,10Z,13Z,16Z)-Docosatetraenoyl-CoA <=> Arachidonyl-CoA + 7,10,13,16-Docosatetraenoic acid

37813. R119529
   3-Oxopropanoate + (7Z,10Z,13Z,16Z)-Docosatetraenoyl-CoA <=> 3-Oxopropionyl-CoA + 7,10,13,16-Docosatetraenoic acid

37814. R119640
   p-Coumaroyl-CoA + 7,10,13,16-Docosatetraenoic acid <=> 4-Coumarate + (7Z,10Z,13Z,16Z)-Docosatetraenoyl-CoA

37815. R119836
   3-Oxoacyl-CoA + 7,10,13,16-Docosatetraenoic acid <=> 3-Oxo acid + (7Z,10Z,13Z,16Z)-Docosatetraenoyl-CoA

37816. R119931
   Oxalyl-CoA + 7,10,13,16-Docosatetraenoic acid <=> Oxalate + (7Z,10Z,13Z,16Z)-Docosatetraenoyl-CoA

37817. R120025
   L-Carnitine + (7Z,10Z,13Z,16Z)-Docosatetraenoyl-CoA <=> 7,10,13,16-Docosatetraenoic acid + L-Carnitinyl-CoA

37818. R120230
   4-Aminobutanoyl-CoA + 7,10,13,16-Docosatetraenoic acid <=> 4-Aminobutanoate + (7Z,10Z,13Z,16Z)-Docosatetraenoyl-CoA

37819. R120361
   Long-chain carboxylate + (7Z,10Z,13Z,16Z)-Docosatetraenoyl-CoA <=> 7,10,13,16-Docosatetraenoic acid + Short-chain acyl-CoA

37820. R120467
   (S)-3-Hydroxy-3-methylglutaryl-CoA + 7,10,13,16-Docosatetraenoic acid <=> 3-Hydroxy-3-methylglutarate + (7Z,10Z,13Z,16Z)-Docosatetraenoyl-CoA

37821. R120600
   Feruloyl-CoA + 7,10,13,16-Docosatetraenoic acid <=> Ferulate + (7Z,10Z,13Z,16Z)-Docosatetraenoyl-CoA

37822. R43439
   GDP-mannose + Ferulate <=> GDP + 1-O-Feruloyl-beta-D-glucose

37823. R44347
   dTDP + 1-O-Feruloyl-beta-D-glucose <=> dTDP-glucose + Ferulate

37824. R45527
   di-trans,poly-cis-Undecaprenyl diphosphate + 1-O-Feruloyl-beta-D-glucose <=> Ferulate + alpha-D-Galactosyl-diphosphoundecaprenol

37825. R117848
   Acetate + Feruloyl-CoA <=> Acetyl-CoA|Acetylcoenzyme A| + Ferulate

37826. R117938
   Succinate + Feruloyl-CoA <=> Succinyl-CoA + Ferulate

37827. R118070
   Carboxylate + Feruloyl-CoA <=> Acyl-CoA|Acylcoenzyme A| + Ferulate

37828. R118336
   beta-Alanine + Feruloyl-CoA <=> Ferulate + beta-Alanyl-CoA

37829. R118557
   Biotin + Feruloyl-CoA <=> Ferulate + Biotinyl-CoA

37830. R118808
   (S)-Malate + Feruloyl-CoA <=> Ferulate + L-Malyl-CoA

37831. R119022
   Citrate + Feruloyl-CoA <=> (3S)-Citryl-CoA + Ferulate

37832. R119101
   Propanoate + Feruloyl-CoA <=> Propanoyl-CoA + Ferulate

37833. R119169
   Acetoacetate + Feruloyl-CoA <=> Acetoacetyl-CoA + Ferulate

37834. R119336
   (S)-Lactate + Feruloyl-CoA <=> Lactoyl-CoA + Ferulate

37835. R119450
   Arachidonate + Feruloyl-CoA <=> Ferulate + Arachidonyl-CoA

37836. R119562
   3-Oxopropanoate + Feruloyl-CoA <=> Ferulate + 3-Oxopropionyl-CoA

37837. R119744
   Butanoic acid + Feruloyl-CoA <=> Butanoyl-CoA + Ferulate

37838. R119794
   Hexadecanoic acid + Feruloyl-CoA <=> Palmitoyl-CoA + Ferulate

37839. R120054
   L-Carnitine + Feruloyl-CoA <=> Ferulate + L-Carnitinyl-CoA

37840. R120266
   4-Aminobutanoate + Feruloyl-CoA <=> Ferulate + 4-Aminobutanoyl-CoA

37841. R120388
   Long-chain carboxylate + Feruloyl-CoA <=> Ferulate + Short-chain acyl-CoA

37842. R120560
   Malonate + Feruloyl-CoA <=> Malonyl-CoA + Ferulate

37843. R120592
   Feruloyl-CoA + Cyclopropanecarboxylate <=> Ferulate + Cyclopropanecarboxyl-CoA

37844. R120593
   Feruloyl-CoA + 3-Hydroxy-5-oxohexanoate <=> Ferulate + 3-Hydroxy-5-oxohexanoyl-CoA

37845. R120594
   Feruloyl-CoA + Stearidonic acid <=> Ferulate + (6Z,9Z,12Z,15Z)-Octadecatetraenoyl-CoA

37846. R120595
   Feruloyl-CoA + Citronellate <=> Ferulate + Citronellyl-CoA

37847. R120597
   Feruloyl-CoA + Icosatrienoic acid <=> Ferulate + (11Z,14Z,17Z)-Icosatrienoyl-CoA

37848. R120598
   Feruloyl-CoA + Icosadienoic acid <=> Ferulate + (11Z,14Z)-Icosadienoyl-CoA

37849. R120599
   Feruloyl-CoA + Icosenoic acid <=> Ferulate + Icosenoyl-CoA

37850. R120601
   Feruloyl-CoA + 13,16-Docosadienoic acid <=> Ferulate + (13Z,16Z)-Docosadi-13,16-enoyl-CoA

37851. R120602
   Feruloyl-CoA + Aluminum acetoacetate <=> 2 Acetoacetate + Acetoacetyl-CoA + Ferulate

37852. R120603
   Feruloyl-CoA + 2-Methylbutyrate <=> 2-Methylbutanoyl-CoA + Ferulate

37853. R120604
   Feruloyl-CoA + 3-[(3aS,4S,7aS)-7a-Methyl-1,5-dioxo-octahydro-1H-inden-4-yl]propanoate <=> Ferulate + 3-[(3aS,4S,7aS)-7a-Methyl-1,5-dioxo-octahydro-1H-inden-4-yl]propanoyl-CoA

37854. R120605
   Feruloyl-CoA + L-beta-Phenylalanine <=> Ferulate + beta-Phenylalanoyl-CoA

37855. R120606
   Feruloyl-CoA + 3-Oxodecanoate <=> Ferulate + 3-Oxodecanoyl-CoA

37856. R120607
   Feruloyl-CoA + 3-Hydroxyoctanoate <=> Ferulate + (S)-3-Hydroxyoctanoyl-CoA

37857. R120608
   Feruloyl-CoA + 3-Hydroxyisovalerate <=> Ferulate + 3-Hydroxyisovaleryl-CoA

37858. R120609
   Feruloyl-CoA + (25S)-3-Oxocholest-4-en-26-oate <=> Ferulate + (25S)-3-Oxocholest-4-en-26-oyl-CoA

37859. R120610
   Feruloyl-CoA + Glutarate <=> Glutaryl-CoA + Ferulate

37860. R120611
   Feruloyl-CoA + Itaconate <=> Itaconyl-CoA + Ferulate

37861. R120612
   Feruloyl-CoA + 4-Hydroxyphenylacetate <=> Ferulate + 4-Hydroxyphenylacetyl-CoA

37862. R120613
   Feruloyl-CoA + Cholic acid <=> Ferulate + Choloyl-CoA

37863. R120614
   Feruloyl-CoA + (9Z)-Octadecenoic acid <=> Oleoyl-CoA + Ferulate

37864. R120615
   Feruloyl-CoA + Pentanoate <=> Pentanoyl-CoA + Ferulate

37865. R120616
   Feruloyl-CoA + Citramalate <=> Citramalyl-CoA + Ferulate

37866. R120617
   Feruloyl-CoA + 3-Oxoadipate <=> Ferulate + 3-Oxoadipyl-CoA

37867. R120618
   Feruloyl-CoA + Indole-3-acetate <=> Ferulate + S-2-(Indol-3-yl)acetyl-CoA

37868. R118224
   Malonyl-CoA + Indole-3-acetate <=> Malonate + S-2-(Indol-3-yl)acetyl-CoA

37869. R118291
   Indole-3-acetate + beta-Alanyl-CoA <=> beta-Alanine + S-2-(Indol-3-yl)acetyl-CoA

37870. R118449
   Propanoyl-CoA + Indole-3-acetate <=> Propanoate + S-2-(Indol-3-yl)acetyl-CoA

37871. R118668
   Butanoyl-CoA + Indole-3-acetate <=> Butanoic acid + S-2-(Indol-3-yl)acetyl-CoA

37872. R118765
   Indole-3-acetate + L-Malyl-CoA <=> (S)-Malate + S-2-(Indol-3-yl)acetyl-CoA

37873. R118916
   Palmitoyl-CoA + Indole-3-acetate <=> Hexadecanoic acid + S-2-(Indol-3-yl)acetyl-CoA

37874. R118980
   (3S)-Citryl-CoA + Indole-3-acetate <=> Citrate + S-2-(Indol-3-yl)acetyl-CoA

37875. R119116
   Acetoacetyl-CoA + Indole-3-acetate <=> Acetoacetate + S-2-(Indol-3-yl)acetyl-CoA

37876. R119293
   Lactoyl-CoA + Indole-3-acetate <=> (S)-Lactate + S-2-(Indol-3-yl)acetyl-CoA

37877. R119409
   Indole-3-acetate + Arachidonyl-CoA <=> Arachidonate + S-2-(Indol-3-yl)acetyl-CoA

37878. R119521
   Indole-3-acetate + 3-Oxopropionyl-CoA <=> 3-Oxopropanoate + S-2-(Indol-3-yl)acetyl-CoA

37879. R119664
   p-Coumaroyl-CoA + Indole-3-acetate <=> 4-Coumarate + S-2-(Indol-3-yl)acetyl-CoA

37880. R119859
   3-Oxoacyl-CoA + Indole-3-acetate <=> 3-Oxo acid + S-2-(Indol-3-yl)acetyl-CoA

37881. R119953
   Oxalyl-CoA + Indole-3-acetate <=> Oxalate + S-2-(Indol-3-yl)acetyl-CoA

37882. R120017
   Indole-3-acetate + L-Carnitinyl-CoA <=> L-Carnitine + S-2-(Indol-3-yl)acetyl-CoA

37883. R120220
   Indole-3-acetate + 4-Aminobutanoyl-CoA <=> 4-Aminobutanoate + S-2-(Indol-3-yl)acetyl-CoA

37884. R120353
   Long-chain carboxylate + S-2-(Indol-3-yl)acetyl-CoA <=> Indole-3-acetate + Short-chain acyl-CoA

37885. R117716
   Acetyl-CoA|Acetylcoenzyme A| + Long-chain carboxylate <=> Acetate + Short-chain acyl-CoA

37886. R117921
   Succinate + Short-chain acyl-CoA <=> Succinyl-CoA + Long-chain carboxylate

37887. R117800
   L-Glutamate + Acyl-[acyl-carrier protein] <=> Long-chain carboxylate + gamma-L-Glutamyl-[acp]

37888. R41381
   L-Alanine + gamma-L-Glutamyl-[acp] <=> Thiol + gamma-L-Glutamyl-D-alanine

37889. R39155
   Acetyl-[acyl-carrier protein] + 17beta-Hydroxyestr-5(10)-en-3-one <=> Thiol + 17beta-Hydroxyestr-5(10)-en-3-one acetate

37890. R38834
   O-Acetylneuraminic acid + 17beta-Hydroxyestr-5(10)-en-3-one <=> Neuraminic acid + 17beta-Hydroxyestr-5(10)-en-3-one acetate

37891. R38934
   N-Acetoxy-4-aminobiphenyl + 17beta-Hydroxyestr-5(10)-en-3-one <=> N-Hydroxy-4-aminobiphenyl + 17beta-Hydroxyestr-5(10)-en-3-one acetate

37892. R39288
   3,7-Dimethylocta-1,6-dien-3-ol + 17beta-Hydroxyestr-5(10)-en-3-one acetate <=> Linalyl acetate + 17beta-Hydroxyestr-5(10)-en-3-one

37893. R39438
   1-Organyl-2-lyso-sn-glycero-3-phosphocholine + 17beta-Hydroxyestr-5(10)-en-3-one acetate <=> 2-Acetyl-1-alkyl-sn-glycero-3-phosphocholine + 17beta-Hydroxyestr-5(10)-en-3-one

37894. R39564
   alpha-2,8-Linked polymer of sialic acid + 17beta-Hydroxyestr-5(10)-en-3-one acetate <=> Polysialic acid acetylated at O-7 + 17beta-Hydroxyestr-5(10)-en-3-one

37895. R39565
   alpha-2,8-Linked polymer of sialic acid + 17beta-Hydroxyestr-5(10)-en-3-one acetate <=> Polysialic acid acetylated at O-9 + 17beta-Hydroxyestr-5(10)-en-3-one

37896. R39768
   5-(4-Acetoxybut-1-ynyl)-2,2'-bithiophene + 17beta-Hydroxyestr-5(10)-en-3-one <=> 5-(4-Hydroxybut-1-ynyl)-2,2'-bithiophene + 17beta-Hydroxyestr-5(10)-en-3-one acetate

37897. R39889
   5-(3,4-Diacetoxybut-1-ynyl)-2,2'-bithiophene + 17beta-Hydroxyestr-5(10)-en-3-one <=> 5-(3-Hydroxy-4-acetoxybut-1-ynyl)-2,2'-bithiophene + 17beta-Hydroxyestr-5(10)-en-3-one acetate

37898. R40036
   Norethindrone + 17beta-Hydroxyestr-5(10)-en-3-one acetate <=> Norethindrone acetate + 17beta-Hydroxyestr-5(10)-en-3-one

37899. R40141
   1-Organyl-2-lyso-sn-glycero-3-phospholipid + 17beta-Hydroxyestr-5(10)-en-3-one acetate <=> 1-Radyl-2-acetyl-sn-glycero-3-phospholipid + 17beta-Hydroxyestr-5(10)-en-3-one

37900. R40238
   Salutaridinol + 17beta-Hydroxyestr-5(10)-en-3-one acetate <=> 7-O-Acetylsalutaridinol + 17beta-Hydroxyestr-5(10)-en-3-one

37901. R40336
   AMP + 17beta-Hydroxyestr-5(10)-en-3-one acetate <=> Acetyl adenylate + 17beta-Hydroxyestr-5(10)-en-3-one

37902. R126571
   H2O + 17beta-Hydroxyestr-5(10)-en-3-one acetate <=> Acetate + 17beta-Hydroxyestr-5(10)-en-3-one

37903. R133457
   17beta-Hydroxyestr-5(10)-en-3-one <=> Nandrolone

37904. R31668
   L-Carnitine + Nandrolone decanoate <=> O-Decanoyl-L-carnitine + Nandrolone

37905. R31663
   L-Carnitine + Fluphenazine depot <=> O-Decanoyl-L-carnitine + Fluphenazine

37906. R126861
   H2O + O-Decanoyl-L-carnitine <=> L-Carnitine + Decanoic acid

37907. R41087
   Malonyl-[acyl-carrier protein] + Decanoic acid <=> CO2 + Thiol + 3-Oxododecanoic acid

37908. R39156
   Acetyl-[acyl-carrier protein] + 9alpha-Fluoro-11beta,17alpha,21-trihydroxy-6alpha-methylpregna-1,4-diene-3,20-dione <=> Thiol + 9alpha-Fluoro-6alpha-methylprednisolone 21-acetate

37909. R38835
   O-Acetylneuraminic acid + 9alpha-Fluoro-11beta,17alpha,21-trihydroxy-6alpha-methylpregna-1,4-diene-3,20-dione <=> Neuraminic acid + 9alpha-Fluoro-6alpha-methylprednisolone 21-acetate

37910. R38935
   N-Acetoxy-4-aminobiphenyl + 9alpha-Fluoro-11beta,17alpha,21-trihydroxy-6alpha-methylpregna-1,4-diene-3,20-dione <=> N-Hydroxy-4-aminobiphenyl + 9alpha-Fluoro-6alpha-methylprednisolone 21-acetate

37911. R39284
   3,7-Dimethylocta-1,6-dien-3-ol + 9alpha-Fluoro-6alpha-methylprednisolone 21-acetate <=> Linalyl acetate + 9alpha-Fluoro-11beta,17alpha,21-trihydroxy-6alpha-methylpregna-1,4-diene-3,20-dione

37912. R39434
   1-Organyl-2-lyso-sn-glycero-3-phosphocholine + 9alpha-Fluoro-6alpha-methylprednisolone 21-acetate <=> 2-Acetyl-1-alkyl-sn-glycero-3-phosphocholine + 9alpha-Fluoro-11beta,17alpha,21-trihydroxy-6alpha-methylpregna-1,4-diene-3,20-dione

37913. R39556
   alpha-2,8-Linked polymer of sialic acid + 9alpha-Fluoro-6alpha-methylprednisolone 21-acetate <=> Polysialic acid acetylated at O-7 + 9alpha-Fluoro-11beta,17alpha,21-trihydroxy-6alpha-methylpregna-1,4-diene-3,20-dione

37914. R39557
   alpha-2,8-Linked polymer of sialic acid + 9alpha-Fluoro-6alpha-methylprednisolone 21-acetate <=> Polysialic acid acetylated at O-9 + 9alpha-Fluoro-11beta,17alpha,21-trihydroxy-6alpha-methylpregna-1,4-diene-3,20-dione

37915. R39769
   5-(4-Acetoxybut-1-ynyl)-2,2'-bithiophene + 9alpha-Fluoro-11beta,17alpha,21-trihydroxy-6alpha-methylpregna-1,4-diene-3,20-dione <=> 5-(4-Hydroxybut-1-ynyl)-2,2'-bithiophene + 9alpha-Fluoro-6alpha-methylprednisolone 21-acetate

37916. R39890
   5-(3,4-Diacetoxybut-1-ynyl)-2,2'-bithiophene + 9alpha-Fluoro-11beta,17alpha,21-trihydroxy-6alpha-methylpregna-1,4-diene-3,20-dione <=> 5-(3-Hydroxy-4-acetoxybut-1-ynyl)-2,2'-bithiophene + 9alpha-Fluoro-6alpha-methylprednisolone 21-acetate

37917. R40032
   Norethindrone + 9alpha-Fluoro-6alpha-methylprednisolone 21-acetate <=> Norethindrone acetate + 9alpha-Fluoro-11beta,17alpha,21-trihydroxy-6alpha-methylpregna-1,4-diene-3,20-dione

37918. R40137
   1-Organyl-2-lyso-sn-glycero-3-phospholipid + 9alpha-Fluoro-6alpha-methylprednisolone 21-acetate <=> 1-Radyl-2-acetyl-sn-glycero-3-phospholipid + 9alpha-Fluoro-11beta,17alpha,21-trihydroxy-6alpha-methylpregna-1,4-diene-3,20-dione

37919. R40234
   Salutaridinol + 9alpha-Fluoro-6alpha-methylprednisolone 21-acetate <=> 7-O-Acetylsalutaridinol + 9alpha-Fluoro-11beta,17alpha,21-trihydroxy-6alpha-methylpregna-1,4-diene-3,20-dione

37920. R40343
   AMP + 9alpha-Fluoro-6alpha-methylprednisolone 21-acetate <=> Acetyl adenylate + 9alpha-Fluoro-11beta,17alpha,21-trihydroxy-6alpha-methylpregna-1,4-diene-3,20-dione

37921. R126549
   H2O + 9alpha-Fluoro-6alpha-methylprednisolone 21-acetate <=> Acetate + 9alpha-Fluoro-11beta,17alpha,21-trihydroxy-6alpha-methylpregna-1,4-diene-3,20-dione

37922. R117703
   Acetyl-CoA|Acetylcoenzyme A| + beta-Alanine <=> Acetate + beta-Alanyl-CoA

37923. R47516
   Pyridoxamine phosphate + 3-Oxopropionyl-CoA <=> Pyridoxal phosphate + beta-Alanyl-CoA

37924. R47506
   Pyridoxamine phosphate + 3,5-Diiodo-4-hydroxyphenylpyruvate <=> Pyridoxal phosphate + 3,5-Diiodo-L-tyrosine

37925. R47508
   2,5-Dioxopentanoate + Pyridoxamine phosphate <=> Pyridoxal phosphate + L-Glutamate 5-semialdehyde

37926. R41675
   S-Acetyldihydrolipoamide + L-Glutamate 5-semialdehyde <=> Dihydrolipoamide + N-Acetyl-L-glutamate 5-semialdehyde

37927. R14431
   NADPH + Oxygen + H+ + N-Acetyl-L-glutamate 5-semialdehyde <=> H2O + NADP+|NADP|Nicotinamideadenine dinucleotide phosphate|beta-Nicotinamideadenine dinucleotide phosphate|TPN|Triphosphopyridinenucleotide| + N-Acetyl-L-glutamate

37928. R41364
   L-Glutamate + [Dihydrolipoyllysine-residue acetyltransferase] S-acetyldihydrolipoyllysine <=> N-Acetyl-L-glutamate + Dihydrolipoylprotein

37929. R38324
   Dihydrolipoylprotein + Isobutylshikonin <=> Alkannin + [Dihydrolipoyllysine-residue (2-methylpropanoyl)transferase] S-(2-methylpropanoyl)dihydrolipoyllysine

37930. R40992
   Malonate + [Dihydrolipoyllysine-residue (2-methylpropanoyl)transferase] S-(2-methylpropanoyl)dihydrolipoyllysine <=> CO2 + Dihydrolipoylprotein + beta-Ketoisocaproate

37931. R38370
   Dihydrolipoylprotein + Ailanthinone <=> Glaucarubolone + [Dihydrolipoyllysine-residue (2-methylpropanoyl)transferase] S-(2-methylbutanoyl)dihydrolipoyllysine

37932. R40867
   Oxalate + [Dihydrolipoyllysine-residue (2-methylpropanoyl)transferase] S-(2-methylbutanoyl)dihydrolipoyllysine <=> CO2 + (S)-3-Methyl-2-oxopentanoic acid + Dihydrolipoylprotein

37933. R38371
   Dihydrolipoylprotein + Castelanone <=> Glaucarubolone + [Dihydrolipoyllysine-residue (2-methylpropanoyl)transferase] S-(3-methylbutanoyl)dihydrolipoyllysine

37934. R38399
   Dihydrolipoylprotein + Isoamyl isovalerate <=> 3-Methylbutanol + [Dihydrolipoyllysine-residue (2-methylpropanoyl)transferase] S-(3-methylbutanoyl)dihydrolipoyllysine

37935. R40865
   Oxalate + [Dihydrolipoyllysine-residue (2-methylpropanoyl)transferase] S-(3-methylbutanoyl)dihydrolipoyllysine <=> CO2 + 4-Methyl-2-oxopentanoate + Dihydrolipoylprotein

37936. R40853
   Oxalate + S-(3-Methylbutanoyl)-dihydrolipoamide <=> CO2 + 4-Methyl-2-oxopentanoate + Dihydrolipoamide

37937. R48238
   Glyoxylate + L-Leucine <=> Glycine + 4-Methyl-2-oxopentanoate

37938. R48387
   Amino acid + 4-Methyl-2-oxopentanoate <=> L-Leucine + 2-Oxo acid

37939. R48575
   L-Leucine + 6-Amino-2-oxohexanoate <=> L-Lysine + 4-Methyl-2-oxopentanoate

37940. R48576
   L-Lysine + 4-Methyl-2-oxopentanoate <=> L-Leucine + L-2-Aminoadipate 6-semialdehyde

37941. R48834
   L-Arginine + 4-Methyl-2-oxopentanoate <=> L-Leucine + 5-Guanidino-2-oxopentanoate

37942. R48980
   L-Leucine + 2-Oxoglutaramate <=> L-Glutamine + 4-Methyl-2-oxopentanoate

37943. R49124
   L-Leucine + Hydroxypyruvate <=> L-Serine + 4-Methyl-2-oxopentanoate

37944. R49256
   Aldehyde + L-Leucine <=> 4-Methyl-2-oxopentanoate + Primary amine

37945. R49413
   L-Methionine + 4-Methyl-2-oxopentanoate <=> L-Leucine + 4-Methylthio-2-oxobutanoic acid

37946. R18998
   2 NADPH + Oxygen + H+ + 4-Methylthio-2-oxobutanoic acid <=> H2O + 2 NADP+|NADP|Nicotinamideadenine dinucleotide phosphate|beta-Nicotinamideadenine dinucleotide phosphate|TPN|Triphosphopyridinenucleotide| + Formate + 3-(Methylthio)propanoate

37947. R18767
   2 NADPH + Oxygen + H+ + 5-Carboxyvanillic acid <=> H2O + 2 NADP+|NADP|Nicotinamideadenine dinucleotide phosphate|beta-Nicotinamideadenine dinucleotide phosphate|TPN|Triphosphopyridinenucleotide| + Formate + 3-O-Methylgallate

37948. R17083
   NADPH + Oxygen + H+ + 5-Carboxyvanillic acid <=> H2O + NADP+|NADP|Nicotinamideadenine dinucleotide phosphate|beta-Nicotinamideadenine dinucleotide phosphate|TPN|Triphosphopyridinenucleotide| + CO2 + 3-O-Methylgallate

37949. R26503
   5,6,7,8-Tetrahydromethanopterin|H4MPT|Tetrahydromethanopterin| + Syringic acid <=> 5-Methyl-5,6,7,8-tetrahydromethanopterin|5-Methyltetrahydromethanopterin|5-Methyl-H4MPT| + 3-O-Methylgallate

37950. R26372
   5,6,7,8-Tetrahydromethanopterin|H4MPT|Tetrahydromethanopterin| + 3-Methoxyanthranilate <=> 3-Hydroxyanthranilate + 5-Methyl-5,6,7,8-tetrahydromethanopterin|5-Methyltetrahydromethanopterin|5-Methyl-H4MPT|

37951. R26373
   5,6,7,8-Tetrahydromethanopterin|H4MPT|Tetrahydromethanopterin| + 3-Methoxyapigenin <=> 5-Methyl-5,6,7,8-tetrahydromethanopterin|5-Methyltetrahydromethanopterin|5-Methyl-H4MPT| + Kaempferol

37952. R26375
   5,6,7,8-Tetrahydromethanopterin|H4MPT|Tetrahydromethanopterin| + (S)-Coclaurine <=> 5-Methyl-5,6,7,8-tetrahydromethanopterin|5-Methyltetrahydromethanopterin|5-Methyl-H4MPT| + (S)-Norcoclaurine

37953. R26376
   5,6,7,8-Tetrahydromethanopterin|H4MPT|Tetrahydromethanopterin| + (S)-cis-N-Methylstylopine <=> 5-Methyl-5,6,7,8-tetrahydromethanopterin|5-Methyltetrahydromethanopterin|5-Methyl-H4MPT| + Stylopine

37954. R26378
   5,6,7,8-Tetrahydromethanopterin|H4MPT|Tetrahydromethanopterin| + 1-Methylpyrrolinium <=> 5-Methyl-5,6,7,8-tetrahydromethanopterin|5-Methyltetrahydromethanopterin|5-Methyl-H4MPT| + 1-Pyrroline

37955. R26697
   L-Homocysteine + 1-Methylpyrrolinium <=> L-Methionine + 1-Pyrroline

37956. R129497
   H2O + 1-Methylpyrrolinium <=> Methanol + 1-Pyrroline

37957. R131574
   (S)-1-Pyrroline-5-carboxylate <=> CO2 + 1-Pyrroline

37958. R114531
   Methanol + Dopamine 3-O-sulfate <=> Monomethyl sulfate + Dopamine

37959. R114532
   Methanol + Dopamine 4-O-sulfate <=> Monomethyl sulfate + Dopamine

37960. R114533
   Methanol + Polyvinyl sulfate <=> Polyvinyl alcohol + Monomethyl sulfate

37961. R114535
   Methanol + 17beta-Estradiol-3-(beta-D-glucuronide) 17-sulfate <=> Monomethyl sulfate + Estradiol-17alpha 3-D-glucuronoside

37962. R114536
   Methanol + Glycochenodeoxycholate 7-sulfate <=> Monomethyl sulfate + Glycochenodeoxycholate

37963. R114538
   Methanol + 5beta-Scymnol sulfate <=> Monomethyl sulfate + Scymnol

37964. R113968
   AMP + 5beta-Scymnol sulfate <=> Adenylyl sulfate + Scymnol

37965. R114052
   D-Galactose 6-sulfate + Scymnol <=> D-Glucose + 5beta-Scymnol sulfate

37966. R19796
   Oxygen + 2 H+ + 5beta-Cyprinolsulfate <=> H2O + 5beta-Scymnol sulfate

37967. R114135
   UDP-N-acetyl-D-galactosamine 4-sulfate + Scymnol <=> UDP-N-acetyl-alpha-D-glucosamine|UDP-N-acetyl-D-glucosamine|UDP-N-acetylglucosamine| + 5beta-Scymnol sulfate

37968. R114217
   L-Serine O-sulfate + Scymnol <=> L-Serine + 5beta-Scymnol sulfate

37969. R114298
   Alcohol + 5beta-Scymnol sulfate <=> Alkyl sulfate + Scymnol

37970. R114380
   Ascorbate 2-sulfate + Scymnol <=> Ascorbate + 5beta-Scymnol sulfate

37971. R114459
   Choline sulfate + Scymnol <=> Choline + 5beta-Scymnol sulfate

37972. R63285
   Orthophosphate + 1-Hexadecanoyl-2-(9Z-octadecenoyl)-sn-glycero-3-phosphocholine <=> Choline + 1-Hexadecanoyl-2-(9Z-octadecenoyl)-sn-glycero-3-pyrophosphate

37973. R61273
   dATP + 1-Hexadecanoyl-2-(9Z-octadecenoyl)-sn-glycero-3-phosphate <=> dADP + 1-Hexadecanoyl-2-(9Z-octadecenoyl)-sn-glycero-3-pyrophosphate

37974. R61375
   Nucleoside triphosphate + 1-Hexadecanoyl-2-(9Z-octadecenoyl)-sn-glycero-3-phosphate <=> NDP + 1-Hexadecanoyl-2-(9Z-octadecenoyl)-sn-glycero-3-pyrophosphate

37975. R61446
   dGTP + 1-Hexadecanoyl-2-(9Z-octadecenoyl)-sn-glycero-3-phosphate <=> dGDP + 1-Hexadecanoyl-2-(9Z-octadecenoyl)-sn-glycero-3-pyrophosphate

37976. R61651
   dCTP + 1-Hexadecanoyl-2-(9Z-octadecenoyl)-sn-glycero-3-phosphate <=> dCDP + 1-Hexadecanoyl-2-(9Z-octadecenoyl)-sn-glycero-3-pyrophosphate

37977. R61676
   dTTP + 1-Hexadecanoyl-2-(9Z-octadecenoyl)-sn-glycero-3-phosphate <=> dTDP + 1-Hexadecanoyl-2-(9Z-octadecenoyl)-sn-glycero-3-pyrophosphate

37978. R61714
   dUTP + 1-Hexadecanoyl-2-(9Z-octadecenoyl)-sn-glycero-3-phosphate <=> dUDP + 1-Hexadecanoyl-2-(9Z-octadecenoyl)-sn-glycero-3-pyrophosphate

37979. R61810
   Deoxynucleoside triphosphate + 1-Hexadecanoyl-2-(9Z-octadecenoyl)-sn-glycero-3-phosphate <=> Deoxynucleoside diphosphate + 1-Hexadecanoyl-2-(9Z-octadecenoyl)-sn-glycero-3-pyrophosphate

37980. R61843
   XTP + 1-Hexadecanoyl-2-(9Z-octadecenoyl)-sn-glycero-3-phosphate <=> XDP + 1-Hexadecanoyl-2-(9Z-octadecenoyl)-sn-glycero-3-pyrophosphate

37981. R62006
   dITP + 1-Hexadecanoyl-2-(9Z-octadecenoyl)-sn-glycero-3-phosphate <=> dIDP + 1-Hexadecanoyl-2-(9Z-octadecenoyl)-sn-glycero-3-pyrophosphate

37982. R62029
   dXTP + 1-Hexadecanoyl-2-(9Z-octadecenoyl)-sn-glycero-3-phosphate <=> dXDP + 1-Hexadecanoyl-2-(9Z-octadecenoyl)-sn-glycero-3-pyrophosphate

37983. R62062
   Ribose triphosphate + 1-Hexadecanoyl-2-(9Z-octadecenoyl)-sn-glycero-3-phosphate <=> D-Ribose 5-diphosphate + 1-Hexadecanoyl-2-(9Z-octadecenoyl)-sn-glycero-3-pyrophosphate

37984. R62090
   Thiamin triphosphate + 1-Hexadecanoyl-2-(9Z-octadecenoyl)-sn-glycero-3-phosphate <=> Thiamin diphosphate + 1-Hexadecanoyl-2-(9Z-octadecenoyl)-sn-glycero-3-pyrophosphate

37985. R62105
   Farnesyl triphosphate + 1-Hexadecanoyl-2-(9Z-octadecenoyl)-sn-glycero-3-phosphate <=> trans,trans-Farnesyl diphosphate + 1-Hexadecanoyl-2-(9Z-octadecenoyl)-sn-glycero-3-pyrophosphate

37986. R62133
   Adenosine tetraphosphate + 1-Hexadecanoyl-2-(9Z-octadecenoyl)-sn-glycero-3-phosphate <=> ATP + 1-Hexadecanoyl-2-(9Z-octadecenoyl)-sn-glycero-3-pyrophosphate

37987. R62173
   Inosine 5'-tetraphosphate + 1-Hexadecanoyl-2-(9Z-octadecenoyl)-sn-glycero-3-phosphate <=> ITP + 1-Hexadecanoyl-2-(9Z-octadecenoyl)-sn-glycero-3-pyrophosphate

37988. R62209
   Guanosine 3'-diphosphate 5'-triphosphate + 1-Hexadecanoyl-2-(9Z-octadecenoyl)-sn-glycero-3-phosphate <=> Guanosine 3',5'-bis(diphosphate) + 1-Hexadecanoyl-2-(9Z-octadecenoyl)-sn-glycero-3-pyrophosphate

37989. R62256
   2'-Deoxy-5-hydroxymethylcytidine-5'-triphosphate + 1-Hexadecanoyl-2-(9Z-octadecenoyl)-sn-glycero-3-phosphate <=> 2'-Deoxy-5-hydroxymethylcytidine-5'-diphosphate + 1-Hexadecanoyl-2-(9Z-octadecenoyl)-sn-glycero-3-pyrophosphate

37990. R62263
   1-Hexadecanoyl-2-(9Z-octadecenoyl)-sn-glycero-3-phosphate + 6-Mercaptopurine ribonucleoside triphosphate <=> 1-Hexadecanoyl-2-(9Z-octadecenoyl)-sn-glycero-3-pyrophosphate + 6-Mercaptopurine ribonucleoside 5'-diphosphate

37991. R62264
   1-Hexadecanoyl-2-(9Z-octadecenoyl)-sn-glycero-3-phosphate + Isopentenyladenosine-5'-triphosphate <=> 1-Hexadecanoyl-2-(9Z-octadecenoyl)-sn-glycero-3-pyrophosphate + Isopentenyladenosine-5'-diphosphate

37992. R62265
   1-Hexadecanoyl-2-(9Z-octadecenoyl)-sn-glycero-3-phosphate + trans-Zeatin riboside triphosphate <=> 1-Hexadecanoyl-2-(9Z-octadecenoyl)-sn-glycero-3-pyrophosphate + trans-Zeatin riboside diphosphate

37993. R62266
   1-Hexadecanoyl-2-(9Z-octadecenoyl)-sn-glycero-3-phosphate + 8-Oxo-dGTP <=> 1-Hexadecanoyl-2-(9Z-octadecenoyl)-sn-glycero-3-pyrophosphate + 8-Oxo-dGDP

37994. R62267
   1-Hexadecanoyl-2-(9Z-octadecenoyl)-sn-glycero-3-phosphate + Adenosine 5'-pentaphosphate <=> Adenosine tetraphosphate + 1-Hexadecanoyl-2-(9Z-octadecenoyl)-sn-glycero-3-pyrophosphate

37995. R62268
   1-Hexadecanoyl-2-(9Z-octadecenoyl)-sn-glycero-3-phosphate + 5'-Triphospho-[mRNA] <=> (5')ppPur-mRNA + 1-Hexadecanoyl-2-(9Z-octadecenoyl)-sn-glycero-3-pyrophosphate

37996. R62418
   ATP + 1-Hexadecanoyl-2-(9Z-octadecenoyl)-sn-glycero-3-pyrophosphate <=> 1-Hexadecanoyl-2-(9Z-octadecenoyl)-sn-glycerol + Adenosine 5'-pentaphosphate

37997. R62417
   ATP + 1-Hexadecanoyl-2-(9Z-octadecenoyl)-sn-glycero-3-phosphate <=> Adenosine tetraphosphate + 1-Hexadecanoyl-2-(9Z-octadecenoyl)-sn-glycerol

37998. R62721
   NADPH + 1-Hexadecanoyl-2-(9Z-octadecenoyl)-sn-glycerol <=> NADH|DPNH|Reducednicotinamide adenine dinucleotide| + 1-Hexadecanoyl-2-(9Z-octadecenoyl)-sn-glycero-3-phosphate

37999. R62322
   Diphosphate + 1-Hexadecanoyl-2-(9Z-octadecenoyl)-sn-glycero-3-cytidine-5'-diphosphate <=> CTP + 1-Hexadecanoyl-2-(9Z-octadecenoyl)-sn-glycero-3-phosphate

38000. R62724
   NADPH + 1-Hexadecanoyl-2-(9Z-octadecenoyl)-sn-glycero-3-phosphate <=> NADH|DPNH|Reducednicotinamide adenine dinucleotide| + 1-Hexadecanoyl-2-(9Z-octadecenoyl)-sn-glycero-3-pyrophosphate

38001. R62972
   NADP+|NADP|Nicotinamideadenine dinucleotide phosphate|beta-Nicotinamideadenine dinucleotide phosphate|TPN|Triphosphopyridinenucleotide| + 1-Hexadecanoyl-2-(9Z-octadecenoyl)-sn-glycero-3-phosphate <=> NAD+|NAD|Nicotinamideadenine dinucleotide|DPN|Diphosphopyridinenucleotide|Nadide| + 1-Hexadecanoyl-2-(9Z-octadecenoyl)-sn-glycero-3-pyrophosphate

38002. R63216
   ADP + 1-Hexadecanoyl-2-(9Z-octadecenoyl)-sn-glycerol <=> Adenosine + 1-Hexadecanoyl-2-(9Z-octadecenoyl)-sn-glycero-3-pyrophosphate

38003. R63286
   Orthophosphate + 1-Hexadecanoyl-2-(9Z-octadecenoyl)-sn-glycero-3-phosphoserine <=> L-Serine + 1-Hexadecanoyl-2-(9Z-octadecenoyl)-sn-glycero-3-pyrophosphate

38004. R63287
   Orthophosphate + 1-Hexadecanoyl-2-(9Z-octadecenoyl)-sn-glycero-3-phospho-sn-glycerol <=> Glycerol + 1-Hexadecanoyl-2-(9Z-octadecenoyl)-sn-glycero-3-pyrophosphate

38005. R63288
   Orthophosphate + 1-Hexadecanoyl-2-(9Z-octadecenoyl)-sn-glycero-3-phospho-sn-glycerol 3'-phosphate <=> sn-Glycerol 3-phosphate + 1-Hexadecanoyl-2-(9Z-octadecenoyl)-sn-glycero-3-pyrophosphate

38006. R63290
   Orthophosphate + 1-Hexadecanoyl-2-(9Z-octadecenoyl)-sn-glycero-3-phospho-1'-myo-inositol <=> myo-Inositol + 1-Hexadecanoyl-2-(9Z-octadecenoyl)-sn-glycero-3-pyrophosphate

38007. R63292
   Orthophosphate + 1-Hexadecanoyl-2-(9Z-octadecenoyl)-sn-glycero-3-pyrophosphate <=> Polyphosphate + 1-Hexadecanoyl-2-(9Z-octadecenoyl)-sn-glycerol